diphthamide biosynthesis I (archaea) in Ectocarpus
Subsystem of phaeogem Ectocarpus sp2 MALE, a genome-scale metabolic model of Ectocarpus. It holds 3 reactions and 8 genes.

reaction | equation | compartment | EC | gene rule | PMID
RXN-11371: 2-(3-amino-3-carboxypropyl)histidine synthase | S-adenosyl-L-methionine + an L-histidine-[translation elongation factor 2] → a 2-[(3S)-3-amino-3-carboxypropyl]-L-histidine-[translation elongation factor 2] + S-methyl-5'-thioadenosine + H+ | cytosol | - | (Ecto_sp2_M_contig822_15201_1) or (Ecto_sp2_M_contig3536_9108_1) or (Ecto_sp2_M_contig825_15240_1) or (Ecto_sp2_M_contig10468_373_1) | -
RXN-14326: diphthine synthase | 3 S-adenosyl-L-methionine + a 2-[(3S)-3-amino-3-carboxypropyl]-L-histidine-[translation elongation factor 2] → a diphthine-[translation elongation factor 2] + 3 S-adenosyl-L-homocysteine + 3 H+ | cytosol | - | Ecto_sp2_M_contig1213_1607_1 | -
DIPHTINE--AMMONIA-LIGASE-RXN: diphthamide synthase | a diphthine-[translation elongation factor 2] + ammonium + ATP → H+ + a diphthamide-[translation elongation factor 2] + AMP + diphosphate | cytosol | - | (Ecto_sp2_M_contig12415_1779_1 and Ecto_sp2_M_contig6604_13548_1 and Ecto_sp2_M_contig12415_1778_1) or (Ecto_sp2_M_contig12415_1778_1) or (Ecto_sp2_M_contig6604_13548_1) or (Ecto_sp2_M_contig12415_1779_1 and Ecto_sp2_M_contig6604_13548_1) | -